Pentose phosphate pathway in Homo sapiens
Subsystem of Th2_SpecificModel_matlab (HelikarLab/COMO), a genome-scale metabolic model of Homo sapiens. It holds 36 reactions and 22 genes.

1. L-Arabinitol 4-Dehydrogenase (ABTD1), EC 3.1.1.4
   D-Arabitol + NAD+ <-> H+ + NADH + L-Xylulose  (cytoplasm)
   Note: D-Arabitol is a product of the enzyme D-arabinitol 4-dehydrogenase (EC 1.1.1.11) in the Pentose and glucuronate interconversion pathway.

2. L-arabinitol 4-dehydrogenase (ABTD), EC 1.1.1.12
   L-Arabinitol + NAD+ <-> H+ + NADH + L-Xylulose  (cytoplasm)

3. Dehydro-L-gulonate decarboxylase (DGULND), EC 4.1.1.34
   3-Dehydro-L-Gulonate + H+ <-> CO2 + L-Xylulose  (cytoplasm)

4. Xylitol:NAD oxidoreductase Pentose and glucuronate interconversions EC:1.1.1.15 (r0784)
   NAD+ + Xylitol <-> H+ + NADH + L-Xylulose  (cytoplasm)

5. Xylulose reductase (XYLUR), EC 1.1.1.10
   H+ + NADPH + L-Xylulose <-> NADP+ + Xylitol  (cytoplasm)
   Genes: DCXR

6. HMR_4592, EC 1.1.1.21
   H+ + NADPH + Aldehydo-D-Xylose <-> NADP+ + Xylitol  (cytoplasm)
   Genes: AKR1B1 or AKR1B10

7. XYLTD_Dr, EC 1.1.1.9
   NAD+ + Xylitol <-> H+ + NADH + D-Xylulose  (cytoplasm)

8. Xylulokinase (XYLK), EC 2.7.1.17
   ATP + D-Xylulose -> ADP + H+ + D-Xylulose 5-Phosphate  (cytoplasm)
   Genes: XYLB

9. Ribulose 5-phosphate 3-epimerase (RPE), EC 5.1.3.1
   D-Ribulose 5-Phosphate <-> D-Xylulose 5-Phosphate  (cytoplasm)
   Genes: RPE

10. Ribulose 5-Phosphate 3-Epimerase (RPEc), EC 5.1.3.1
   2 D-Ribulose 5-Phosphate <-> 2 D-Xylulose 5-Phosphate  (cytoplasm)
   Genes: RPE
   Note: coefficient changed to 2

11. Transketolase (TKT1), EC 2.2.1.1
   Alpha-D-Ribose 5-Phosphate + D-Xylulose 5-Phosphate <-> Glyceraldehyde 3-Phosphate + Sedoheptulose 7-Phosphate  (cytoplasm)
   Genes: TKT or TKTL2 or TKTL1
   Note: SMP Two reactions for transketolase: TKT1 and TKT2

12. Transaldolase (TALA), EC 2.2.1.2
   Glyceraldehyde 3-Phosphate + Sedoheptulose 7-Phosphate <-> D-Erythrose 4-Phosphate + D-Fructose 6-Phosphate  (cytoplasm)
   Genes: TALDO1

13. Transketolase (TKT2), EC 2.2.1.1
   D-Erythrose 4-Phosphate + D-Xylulose 5-Phosphate <-> D-Fructose 6-Phosphate + Glyceraldehyde 3-Phosphate  (cytoplasm)
   Genes: TKT or TKTL2 or TKTL1
   Note: SMP Two reactions for transketolase: TKT1 and TKT2

14. Arabinose reductase (ARABR), EC 1.1.1.21
   L-Arabinose + H+ + NADPH -> L-Arabinitol + NADP+  (cytoplasm)
   Genes: AKR1A1 or AKR7A2 or AKR1B1

15. Glucose 6-Phosphate Dehydrogenase (G6PDH2c)
   3 D-Glucose 6-Phosphate + 3 NADP+ -> 3 6-Phospho-D-Glucono-1,5-Lactone + 3 H+ + 3 NADPH  (cytoplasm)
   Genes: G6PD
   Note: found in rats. HMP shunt reactions are cytosolic. Irreversible reaction, coefficient changed to 3

16. Glucose 6-phosphate dehydrogenase (G6PDH2r), EC 1.1.1.49
   D-Glucose 6-Phosphate + NADP+ <-> 6-Phospho-D-Glucono-1,5-Lactone + H+ + NADPH  (cytoplasm)
   Genes: G6PD
   Note: JLR - a reversible reaction that is otherwise identical to ZWF

17. 6-phosphogluconolactonase (PGL), EC 3.1.1.31
   6-Phospho-D-Glucono-1,5-Lactone + H2O -> 6-Phospho-D-Gluconate + H+  (cytoplasm)
   Genes: PGLS
   Note: SMP Net reaction same as described in Lehringer 334

18. Phosphogluconate dehydrogenase (GND), EC 1.1.1.44
   6-Phospho-D-Gluconate + NADP+ -> CO2 + NADPH + D-Ribulose 5-Phosphate  (cytoplasm)
   Genes: PGD
   Note: SMP Note no proton generation by the the reaction

19. Ribose-5-phosphate isomerase (RPI), EC 5.3.1.6
   Alpha-D-Ribose 5-Phosphate <-> D-Ribulose 5-Phosphate  (cytoplasm)
   Genes: RPIA

20. Phosphogluconate Dehydrogenase (GNDc), EC 1.1.1.44
   3 6-Phospho-D-Gluconate + 3 NADP+ -> 3 CO2 + 3 NADPH + 3 D-Ribulose 5-Phosphate  (cytoplasm)
   Genes: PGD
   Note: coefficient changed to 3

21. RE0124C, EC 2.3.1.57
   ATP + D-Gluconate <-> 6-Phospho-D-Gluconate + ADP + H+  (cytoplasm)
   Note: IT - fixed proton

22. 6-Phosphogluconolactonase (PGLc), EC 3.1.1.31
   3 6-Phospho-D-Glucono-1,5-Lactone + 3 H2O -> 3 6-Phospho-D-Gluconate + 3 H+  (cytoplasm)
   Genes: PGLS
   Note: coefficient changed to 3

23. G6PDH2rer, EC 1.1.1.47
   D-Glucose 6-Phosphate + NADP+ <-> 6-Phospho-D-Glucono-1,5-Lactone + H+ + NADPH  (endoplasmic_reticulum)
   Genes: H6PD or G6PD

24. Hydrolysis of glycylphenylalanine (GLYPHEHYc), EC 3.4.11.2, 3.4.13
   Glycyl-Phenylalanine + H2O <-> Glycine + L-Phenylalanine  (cytoplasm)
   Note: most probable reaction. added during gap filling.

25. Phosphogluconate dehydrogenase, endoplasmic reticulum (GNDer), EC 1.1.1.44
   6-Phospho-D-Gluconate + NADP+ -> CO2 + NADPH + D-Ribulose 5-Phosphate  (endoplasmic_reticulum)
   Genes: PGD
   Note: SMP Note no proton generation by the the reaction NCD

26. D-Ribose-5-phosphate ketol-isomerase Pentose phosphate pathway EC:5.3.1.6 (r0249)
   Alpha-D-Ribose 5-Phosphate <-> D-Ribulose 5-Phosphate  (endoplasmic_reticulum)
   Genes: RPIA

27. L-gulonate 3-dehydrogenase (GULN3D), EC 1.1.1.45
   L-Gulonate + NAD+ <-> 3-Dehydro-L-Gulonate + H+ + NADH  (cytoplasm)

28. Gulonate dehydrogenase, endoplasmic reticulum (GULNDer), EC 1.1.1.19
   D-Glucuronate + H+ + NADPH <-> L-Gulonate + NADP+  (endoplasmic_reticulum)

29. Phosphopentomutase (PPM), EC 5.4.2.7
   Alpha-D-Ribose 1-Phosphate <-> Alpha-D-Ribose 5-Phosphate  (cytoplasm)
   Genes: PGM1 or PGM2

30. Phosphoribosylpyrophosphate synthetase (PRPPS), EC 2.7.6.1
   ATP + Alpha-D-Ribose 5-Phosphate -> AMP + H+ + 5-Phospho-Alpha-D-Ribose 1-Diphosphate  (cytoplasm)
   Genes: PRPS1L1 or PRPS1 or PRPS2

31. r0570, EC 5.4.2.7
   2-Deoxy-D-Ribose 1-Phosphate <-> 2-Deoxy-D-Ribose 5-Phosphate  (cytoplasm)
   Genes: PGM2

32. Deoxyribose-phosphate aldolase (DRPA), EC 4.1.2.4
   2-Deoxy-D-Ribose 5-Phosphate -> Acetaldehyde + Glyceraldehyde 3-Phosphate  (cytoplasm)
   Genes: DERA

33. Ribitol:NAD+ 2-oxidoreductase Pentose and glucuronate interconversions EC:1.1.1.56 (r0796), EC 1.1.1.21
   H+ + NADH + D-Ribose <-> NAD+ + D-Ribitol  (cytoplasm)

34. UDPglucuronate uridine-monophosphohydrolase (UDPG1P)
   H2O + Uridine-5'-Diphosphate-Glucuronate -> D-Glucuronate 1-Phosphate + 2 H+ + Uridine-5'-Monophosphate  (cytoplasm)

35. Glucuronate 1-phosphate phosphatase (GUR1PP)
   D-Glucuronate 1-Phosphate + H2O -> D-Glucuronate + Orthophosphate  (cytoplasm)

36. UDP-glucuronate glucuronohydrolase (UDPGNP), EC 2.4.1.17, 3.2.1
   H2O + Uridine-5'-Diphosphate-Glucuronate -> D-Glucuronate + H+ + Uridine Diphosphate  (cytoplasm)

Genes: AKR1A1, AKR7A2, AKR1B1, DERA, G6PD, H6PD, PGD, AKR1B10, PGLS, PGM1, PGM2, PRPS1L1, PRPS1, PRPS2, RPIA, RPE, TALDO1, TKT, TKTL2, TKTL1, XYLB, DCXR